# RNA polymerase - Prochlorococcus marinus subsp. pastoris CCMP1986
KEGG pathway pmm03020
Organism: Prochlorococcus marinus subsp. pastoris CCMP1986 (Prokaryotes > Bacteria > Cyanobacteriota > Prochlorococcus)
The steps and any description are KEGG's general ones. This genome's genes are matched to them by orthology.
Class: Genetic Information Processing > Transcription

[Genes]
* rpoB (PMM1485): RNA polymerase beta subunit [K03043; EC 2.7.7.6]
* rpoC2 (PMM1483): RNA polymerase beta prime subunit [K03046; EC 2.7.7.6]
* rpoC1 (PMM1484): RNA polymerase gamma subunit [K03046; EC 2.7.7.6]
* rpoA (PMM1535): Bacterial RNA polymerase, alpha chain [K03040; EC 2.7.7.6]
* rpoZ (PMM1431): putative DNA-directed RNA polymerase (omega chain) [K03060; EC 2.7.7.6]
